Pathway: Glycolysis / Gluconeogenesis - Cutibacterium acnes 6609
KEGG pathway pcn00010
Organism: Cutibacterium acnes 6609 (Prokaryotes > Bacteria > Actinomycetota > Cutibacterium)
Genes are placed on KEGG's reference pathway by orthology. The organism may not use every step.
Class: Metabolism > Carbohydrate metabolism

Glycolysis is the process of converting glucose into pyruvate and generating small amounts of ATP (energy) and NADH (reducing power). It is a central pathway that produces important precursor metabolites: six-carbon compounds of glucose-6P and fructose-6P and three-carbon compounds of glycerone-P, glyceraldehyde-3P, glycerate-3P, phosphoenolpyruvate, and pyruvate. Acetyl-CoA, another important precursor metabolite, is produced by oxidative decarboxylation of pyruvate. When the enzyme genes of this pathway are examined in completely sequenced genomes, the reaction steps of three-carbon compounds from glycerone-P to pyruvate form a conserved core module, which is found in almost all organisms and which sometimes contains operon structures in bacterial genomes. Gluconeogenesis is a synthesis pathway of glucose from noncarbohydrate precursors. It is essentially a reversal of glycolysis with minor variations of alternative paths.

## Glycolysis (Embden-Meyerhof pathway), glucose => pyruvate (module M00001, complete in this genome)
(1) alpha-D-Glucose => alpha-D-Glucose 6-phosphate. ATP + alpha-D-Glucose <=> ADP + alpha-D-Glucose 6-phosphate (R01786, EC 2.7.1.2). Catalysed by glucokinase: TIB1ST10_03730, TIB1ST10_10505. Alternatively: Polyphosphate + alpha-D-Glucose <=> Polyphosphate + alpha-D-Glucose 6-phosphate (R02189, EC 2.7.1.63). Catalysed by polyphosphate glucokinase: TIB1ST10_10790.
(2) alpha-D-Glucose 6-phosphate <=> D-Fructose 6-phosphate (R13199, EC 5.3.1.9). Catalysed by glucose-6-phosphate isomerase: pgi (TIB1ST10_10840).
(3) D-Fructose 6-phosphate => D-Fructose 1,6-bisphosphate. ATP + D-Fructose 6-phosphate <=> ADP + D-Fructose 1,6-bisphosphate (R00756, EC 2.7.1.11). Catalysed by 6-phosphofructokinase 1: TIB1ST10_11545; 6-phosphofructokinase 2: TIB1ST10_00725; ATP-dependent phosphofructokinase / diphosphate-dependent phosphofructokinase: TIB1ST10_00465.
(4) D-Fructose 1,6-bisphosphate <=> Glycerone phosphate + D-Glyceraldehyde 3-phosphate (R01068, EC 4.1.2.13). Catalysed by fructose-bisphosphate aldolase, class I: TIB1ST10_10295; fructose-bisphosphate aldolase, class II: TIB1ST10_10235.
(5) Glycerone phosphate <=> D-Glyceraldehyde 3-phosphate. D-Glyceraldehyde 3-phosphate <=> Glycerone phosphate (R01015, EC 5.3.1.1). Catalysed by triosephosphate isomerase (TIM): tpiA (TIB1ST10_04225).
(6) D-Glyceraldehyde 3-phosphate <=> 3-Phospho-D-glyceroyl phosphate. D-Glyceraldehyde 3-phosphate + Orthophosphate + NAD+ <=> 3-Phospho-D-glyceroyl phosphate + NADH + H+ (R01061, EC 1.2.1.12). Catalysed by glyceraldehyde 3-phosphate dehydrogenase (phosphorylating): TIB1ST10_04215.
(7) 3-Phospho-D-glyceroyl phosphate <=> 3-Phospho-D-glycerate. ATP + 3-Phospho-D-glycerate <=> ADP + 3-Phospho-D-glyceroyl phosphate (R01512, EC 2.7.2.3). Catalysed by phosphoglycerate kinase: TIB1ST10_04220.
(8) 3-Phospho-D-glycerate <=> 2-Phospho-D-glycerate. 2-Phospho-D-glycerate <=> 3-Phospho-D-glycerate (R01518, EC 5.4.2.11). Catalysed by 2,3-bisphosphoglycerate-dependent phosphoglycerate mutase: TIB1ST10_01865, TIB1ST10_04180.
(9) 2-Phospho-D-glycerate <=> Phosphoenolpyruvate. 2-Phospho-D-glycerate <=> Phosphoenolpyruvate + H2O (R00658, EC 4.2.1.11). Catalysed by enolase 1/2/3: eno (TIB1ST10_02810).
(10) Phosphoenolpyruvate => Pyruvate. ATP + Pyruvate <=> ADP + Phosphoenolpyruvate (R00200, EC 2.7.1.40). Catalysed by pyruvate kinase: TIB1ST10_03970.

## Pyruvate oxidation, pyruvate => acetyl-CoA (module M00307, complete in this genome)
(1) Pyruvate + Thiamin diphosphate => 2-(alpha-Hydroxyethyl)thiamine diphosphate. Pyruvate + Thiamin diphosphate <=> 2-(alpha-Hydroxyethyl)thiamine diphosphate + CO2 (R00014, EC 1.2.4.1). Catalysed by pyruvate dehydrogenase E1 component: aceE (TIB1ST10_05085).
(2) 2-(alpha-Hydroxyethyl)thiamine diphosphate + Enzyme N6-(lipoyl)lysine <=> [Dihydrolipoyllysine-residue acetyltransferase] S-acetyldihydrolipoyllysine + Thiamin diphosphate (R03270, EC 1.2.4.1). Catalysed by pyruvate dehydrogenase E1 component: aceE.
(3) [Dihydrolipoyllysine-residue acetyltransferase] S-acetyldihydrolipoyllysine <=> Acetyl-CoA + Enzyme N6-(dihydrolipoyl)lysine. Acetyl-CoA + Enzyme N6-(dihydrolipoyl)lysine <=> CoA + [Dihydrolipoyllysine-residue acetyltransferase] S-acetyldihydrolipoyllysine (R02569, EC 2.3.1.12). Catalysed by pyruvate dehydrogenase E2 component (dihydrolipoyllysine-residue acetyltransferase): TIB1ST10_03580.
- Alternative to steps 1-3: Pyruvate => Acetyl-CoA. Pyruvate + CoA + NAD+ <=> Acetyl-CoA + CO2 + NADH + H+ (R00209, EC 1.2.1.104). Catalysed by pyruvate dehydrogenase E1 component: aceE; dihydrolipoyl dehydrogenase: TIB1ST10_06295; pyruvate dehydrogenase E2 component (dihydrolipoyllysine-residue acetyltransferase): TIB1ST10_03580. Alternatively: 2 Reduced ferredoxin + Acetyl-CoA + CO2 + 2 H+ <=> 2 Oxidized ferredoxin + Pyruvate + CoA (R01196, EC 1.2.7.1, 1.2.7.11). Catalysed by 2-oxoglutarate/2-oxoacid ferredoxin oxidoreductase subunit alpha: TIB1ST10_09715; 2-oxoglutarate/2-oxoacid ferredoxin oxidoreductase subunit beta: TIB1ST10_09720; pyruvate-ferredoxin/flavodoxin oxidoreductase: TIB1ST10_00815. Alternatively: Pyruvate + CoA + Oxidized flavodoxin <=> Acetyl-CoA + CO2 + Reduced flavodoxin (R10866, EC 1.2.8.1). Catalysed by pyruvate-ferredoxin/flavodoxin oxidoreductase: TIB1ST10_00815.
(4) Enzyme N6-(dihydrolipoyl)lysine <=> Enzyme N6-(lipoyl)lysine. Enzyme N6-(dihydrolipoyl)lysine + NAD+ <=> Enzyme N6-(lipoyl)lysine + NADH + H+ (R07618, EC 1.8.1.4). Catalysed by dihydrolipoyl dehydrogenase: TIB1ST10_06295.

## Further reactions
- alpha-D-Glucose <=> beta-D-Glucose (R01602, EC 5.1.3.3). Catalysed by aldose 1-epimerase: TIB1ST10_05210.
- beta-D-Glucose => beta-D-Glucose 6-phosphate. ATP + beta-D-Glucose <=> ADP + beta-D-Glucose 6-phosphate (R01600, EC 2.7.1.2). Catalysed by glucokinase: TIB1ST10_03730, TIB1ST10_10505.
- beta-D-Glucose => beta-D-Glucose 6-phosphate. Polyphosphate + beta-D-Glucose <=> Polyphosphate + beta-D-Glucose 6-phosphate (R02187, EC 2.7.1.63). Catalysed by polyphosphate glucokinase: TIB1ST10_10790.
- alpha-D-Glucose 6-phosphate <=> beta-D-Glucose 6-phosphate (R02739, EC 5.1.3.15, 5.3.1.9). Catalysed by glucose-6-phosphate 1-epimerase: TIB1ST10_10430; glucose-6-phosphate isomerase: pgi.
- alpha-D-Glucose 6-phosphate <=> beta-D-Fructose 6-phosphate (R02740, EC 5.3.1.9). Catalysed by glucose-6-phosphate isomerase: pgi.
- D-Fructose 6-phosphate <=> D-Fructose 1,6-bisphosphate. Diphosphate + D-Fructose 6-phosphate <=> Orthophosphate + D-Fructose 1,6-bisphosphate (R00764, EC 2.7.1.90). Catalysed by diphosphate-dependent phosphofructokinase: TIB1ST10_05595; ATP-dependent phosphofructokinase / diphosphate-dependent phosphofructokinase: TIB1ST10_00465.
- Pyruvate <=> Phosphoenolpyruvate. ATP + Pyruvate + Orthophosphate <=> AMP + Phosphoenolpyruvate + Diphosphate (R00206, EC 2.7.9.1). Catalysed by pyruvate, orthophosphate dikinase: TIB1ST10_10410.
- (S)-Lactate <=> Pyruvate. (S)-Lactate + NAD+ <=> Pyruvate + NADH + H+ (R00703, EC 1.1.1.27). Catalysed by L-lactate dehydrogenase: TIB1ST10_00065, TIB1ST10_04585, TIB1ST10_09945.
- Ethanol <=> Acetaldehyde. Ethanol + NADP+ <=> Acetaldehyde + NADPH + H+ (R00746, EC 1.1.1.2). Catalysed by alcohol dehydrogenase (NADP+): TIB1ST10_05500.
- Ethanol <=> Acetaldehyde. Ethanol + NAD+ <=> Acetaldehyde + NADH + H+ (R00754, EC 1.1.1.1). Catalysed by alcohol dehydrogenase, propanol-preferring: TIB1ST10_02780.
- D-Glucose 1-phosphate <=> alpha-D-Glucose 6-phosphate (R00959, EC 5.4.2.2). Catalysed by phosphoglucomutase: TIB1ST10_05675.
- D-Glucose => alpha-D-Glucose 6-phosphate. Protein N(pi)-phospho-L-histidine + D-Glucose <=> Protein histidine + alpha-D-Glucose 6-phosphate (R02738, EC 2.7.1.199). Catalysed by sugar PTS system EIIA component: TIB1ST10_01515, TIB1ST10_03495; glucose PTS system EIICB or EIICBA component: TIB1ST10_01520.
- Salicin => Salicin 6-phosphate. Protein N(pi)-phospho-L-histidine + Salicin <=> Protein histidine + Salicin 6-phosphate (R04394, EC 2.7.1.-). Catalysed by sugar PTS system EIIA component: TIB1ST10_01515, TIB1ST10_03495.
- Salicin 6-phosphate => beta-D-Glucose 6-phosphate. Salicin 6-phosphate + H2O <=> Salicyl alcohol + beta-D-Glucose 6-phosphate (R05134, EC 3.2.1.86). Catalysed by 6-phospho-beta-glucosidase: TIB1ST10_00295; 6-phospho-beta-glucosidase: TIB1ST10_05880.
- Arbutin => Arbutin 6-phosphate. Protein N(pi)-phospho-L-histidine + Arbutin <=> Protein histidine + Arbutin 6-phosphate (R05132, EC 2.7.1.-). Catalysed by sugar PTS system EIIA component: TIB1ST10_01515, TIB1ST10_03495.
- Arbutin 6-phosphate => beta-D-Glucose 6-phosphate. Arbutin 6-phosphate + H2O <=> Hydroquinone + beta-D-Glucose 6-phosphate (R05133, EC 3.2.1.86). Catalysed by 6-phospho-beta-glucosidase: TIB1ST10_00295; 6-phospho-beta-glucosidase: TIB1ST10_05880.

## Compounds on the reference map, across all species
Pyruvate; Acetyl-CoA; D-Glucose; Acetate; Oxaloacetate; Thiamin diphosphate; Phosphoenolpyruvate; Acetaldehyde; D-Fructose 6-phosphate; D-Glucose 1-phosphate; Glycerone phosphate; D-Glyceraldehyde 3-phosphate; (S)-Lactate; 3-Phospho-D-glycerate; beta-D-Glucose; 3-Phospho-D-glyceroyl phosphate; alpha-D-Glucose; D-Fructose 1,6-bisphosphate; Ethanol; 2-Phospho-D-glycerate; alpha-D-Glucose 6-phosphate; 2,3-Bisphospho-D-glycerate; beta-D-Glucose 6-phosphate; Salicin; 2-(alpha-Hydroxyethyl)thiamine diphosphate; Arbutin; Arbutin 6-phosphate; Salicin 6-phosphate; Enzyme N6-(lipoyl)lysine; Enzyme N6-(dihydrolipoyl)lysine; [Dihydrolipoyllysine-residue acetyltransferase] S-acetyldihydrolipoyllysine

## Modules complete in this genome
- Glycolysis, core module involving three-carbon compounds (M00002)
- Glycolysis (Embden-Meyerhof pathway), glucose => pyruvate (M00001)
- Pyruvate oxidation, pyruvate => acetyl-CoA (M00307)

## Related pathways
- Citrate cycle (TCA cycle); Pentose phosphate pathway; Starch and sucrose metabolism; Pyruvate metabolism; Propanoate metabolism; Carbon fixation by Calvin cycle
